# Microbial metabolism in diverse environments - Bordetella hinzii (part 2 of 3)
KEGG pathway bhz01120
Organism: Bordetella hinzii (Prokaryotes > Bacteria > Betaproteobacteria > Bordetella)
Derived from the reference map by orthology, which does not show that the pathway is active here.

## Trans-cinnamate degradation, trans-cinnamate => acetyl-CoA (module M00545, partly present)
(4) trans-3-Hydroxycinnamate <=> trans-2,3-Dihydroxycinnamate. trans-3-Hydroxycinnamate + Oxygen + NADH + H+ <=> trans-2,3-Dihydroxycinnamate + H2O + NAD+ (R06787, EC 1.14.13.127). Catalysed by 3-(3-hydroxy-phenyl)propionate hydroxylase: mhpA_1 (ACR54_00736), mhpA_2 (ACR54_04380), mhpA_3 (ACR54_04635).
(5) trans-2,3-Dihydroxycinnamate <=> 2-Hydroxy-6-ketononatrienedioate. Reaction R06788. No gene is listed for this step.
(6) 2-Hydroxy-6-ketononatrienedioate <=> 2-Hydroxy-2,4-pentadienoate. Reaction R06789. No gene is listed for this step.
(7) 2-Hydroxy-2,4-pentadienoate <=> 4-Hydroxy-2-oxopentanoate. Reaction R02601 (mhpD), as in step 5 of module M00569.
(8) 4-Hydroxy-2-oxopentanoate <=> Acetaldehyde. Reaction R00750 (mhpE), as in step 6 of module M00569.
(9) Acetaldehyde <=> Acetyl-CoA. Reaction R00228 (mhpF), as in step 7 of module M00569.

## Semi-phosphorylative Entner-Doudoroff pathway, gluconate => glycerate-3P (module M00308, partly present)
(1) D-Gluconic acid <=> 2-Dehydro-3-deoxy-D-gluconate. Reaction R01538. No gene is listed for this step.
(2) 2-Dehydro-3-deoxy-D-gluconate <=> 2-Dehydro-3-deoxy-6-phospho-D-gluconate. ATP + 2-Dehydro-3-deoxy-D-gluconate <=> ADP + 2-Dehydro-3-deoxy-6-phospho-D-gluconate (R01541, EC 2.7.1.45). Catalysed by 2-dehydro-3-deoxygluconokinase: kdgK (ACR54_03793).
(3) 2-Dehydro-3-deoxy-6-phospho-D-gluconate <=> D-Glyceraldehyde 3-phosphate + Pyruvate (R05605, EC 4.1.2.14). Catalysed by 2-dehydro-3-deoxyphosphogluconate aldolase / (4S)-4-hydroxy-2-oxoglutarate aldolase: kdgA (ACR54_03794).
(4) D-Glyceraldehyde 3-phosphate <=> 3-Phospho-D-glyceroyl phosphate. Reaction R01061 (gap), as in step 3 of module M00165.
(5) 3-Phospho-D-glyceroyl phosphate <=> 3-Phospho-D-glycerate. Reaction R01512 (pgk), as in step 2 of module M00165.

## Assimilatory sulfate reduction, sulfate => H2S (module M00176, partly present)
(1) Sulfate <=> Adenylyl sulfate. ATP + Sulfate <=> Diphosphate + Adenylyl sulfate (R00529, EC 2.7.7.4). Catalysed by sulfate adenylyltransferase subunit 1: cysNC (ACR54_03060); sulfate adenylyltransferase subunit 2: cysD (ACR54_03061).
(2) Adenylyl sulfate <=> 3'-Phosphoadenylyl sulfate. Reaction R00509. No gene is listed for this step.
(3) 3'-Phosphoadenylyl sulfate <=> Sulfite. Thioredoxin + 3'-Phosphoadenylyl sulfate <=> Thioredoxin disulfide + Sulfite + Adenosine 3',5'-bisphosphate (R02021, EC 1.8.4.8). Catalysed by phosphoadenosine phosphosulfate reductase: cysH (ACR54_03062).
(4) Sulfite <=> Hydrogen sulfide. Hydrogen sulfide + 3 NADP+ + 3 H2O <=> Sulfite + 3 NADPH + 3 H+ (R00858, EC 1.8.1.2). Catalysed by sulfite reductase (NADPH) flavoprotein alpha-component: cysJ (ACR54_01337); sulfite reductase (NADPH) hemoprotein beta-component: sir (ACR54_00360).

## Catechol ortho-cleavage, catechol => 3-oxoadipate (module M00568, partly present)
(1) Catechol <=> cis,cis-Muconate. Reaction R00817. No gene is listed for this step.
(2) cis,cis-Muconate <=> (S)-5-Oxo-2,5-dihydrofuran-2-acetate (R06989, EC 5.5.1.1). Catalysed by muconate cycloisomerase: catB (ACR54_04056).
(3) (S)-5-Oxo-2,5-dihydrofuran-2-acetate <=> 2-Oxo-2,3-dihydrofuran-5-acetate (R06990, EC 5.3.3.4). Catalysed by muconolactone D-isomerase: catC (ACR54_00368).
(4) 2-Oxo-2,3-dihydrofuran-5-acetate <=> 3-Oxoadipate. 2-Oxo-2,3-dihydrofuran-5-acetate + H2O <=> 3-Oxoadipate (R02991, EC 3.1.1.24). Catalysed by 3-oxoadipate enol-lactonase: catD_1 (ACR54_00366).

## Further reactions
* Acetyl-CoA <=> Malonyl-CoA. ATP + Acetyl-CoA + HCO3- <=> ADP + Orthophosphate + Malonyl-CoA (R00742, EC 6.4.1.2). Catalysed by acetyl-CoA carboxylase, biotin carboxylase subunit: accC (ACR54_04115); acetyl-CoA carboxylase carboxyl transferase subunit alpha: accA (ACR54_01224); acetyl-CoA carboxylase carboxyl transferase subunit beta: accD (ACR54_03314); acetyl-CoA carboxylase biotin carboxyl carrier protein: accB (ACR54_04116).
* 3-Hydroxypropionyl-CoA <=> Propenoyl-CoA. 3-Hydroxypropionyl-CoA <=> Propenoyl-CoA + H2O (R03045, EC 4.2.1.17). Catalysed by enoyl-CoA hydratase: echA8_10; 3-hydroxyacyl-CoA dehydrogenase / enoyl-CoA hydratase / 3-hydroxybutyryl-CoA epimerase: fadJ_1, fadJ_2.
* Acetoacetyl-CoA <=> (R)-3-Hydroxybutanoyl-CoA. (R)-3-Hydroxybutanoyl-CoA + NADP+ <=> Acetoacetyl-CoA + NADPH + H+ (R01977, EC 1.1.1.36). Catalysed by acetoacetyl-CoA reductase: phbB_1 (ACR54_02561), phbB_2 (ACR54_03198).
* (R)-3-Hydroxybutanoyl-CoA <=> Crotonoyl-CoA. (R)-3-Hydroxybutanoyl-CoA <=> Crotonoyl-CoA + H2O (R03027, EC 4.2.1.55). Catalysed by 3-hydroxybutyryl-CoA dehydratase: phaJ_1 (ACR54_01126), ACR54_01127.
* Oxaloacetate + Acetyl-CoA <=> Citrate. Citrate + CoA <=> Acetyl-CoA + H2O + Oxaloacetate (R00351, EC 2.3.3.1, 2.3.3.5). Catalysed by citrate synthase: citZ (ACR54_01615), gltA_2 (ACR54_03233); 2-methylcitrate synthase: prpC.
* Isocitrate <=> Oxalosuccinate. Isocitrate + NADP+ <=> Oxalosuccinate + NADPH + H+ (R01899, EC 1.1.1.42). Catalysed by isocitrate dehydrogenase: icd_1, icd_2.
* Oxalosuccinate <=> 2-Oxoglutarate. Oxalosuccinate <=> 2-Oxoglutarate + CO2 (R00268, EC 1.1.1.42). Catalysed by isocitrate dehydrogenase: icd_1, icd_2.
* 2-Oxoglutarate <=> L-Glutamate. L-Glutamate + NADP+ + H2O <=> 2-Oxoglutarate + Ammonia + NADPH + H+ (R00248, EC 1.4.1.13, 1.4.1.3, 1.4.1.4). Catalysed by glutamate dehydrogenase (NAD(P)+): gdhA_1 (ACR54_02592); glutamate dehydrogenase (NADP+): gdhA_2 (ACR54_04284); glutamate synthase (NADPH) large chain: gltB_1 (ACR54_04479); glutamate synthase (NADPH) small chain: gltB_2 (ACR54_04480).
* L-2-Aminoadipate 6-semialdehyde <=> L-2-Aminoadipate (R13037). Catalysed by L-aminoadipate-semialdehyde dehydrogenase: gabD_1 (ACR54_01144).
* Acetate <=> Acetyl-CoA. ATP + Acetate + CoA <=> AMP + Diphosphate + Acetyl-CoA (R00235, EC 6.2.1.1). Catalysed by acetyl-CoA synthetase: acsA_1 (ACR54_02516), acsA_2 (ACR54_03249), acsA_3 (ACR54_03273).
* 10-Formyltetrahydrofolate <=> 5,10-Methenyltetrahydrofolate. 5,10-Methenyltetrahydrofolate + H2O <=> 10-Formyltetrahydrofolate + H+ (R01655, EC 3.5.4.9). Catalysed by methylenetetrahydrofolate dehydrogenase (NADP+) / methenyltetrahydrofolate cyclohydrolase: folD (ACR54_02714).
* 5,10-Methenyltetrahydrofolate <=> 5,10-Methylenetetrahydrofolate. 5,10-Methylenetetrahydrofolate + NADP+ <=> 5,10-Methenyltetrahydrofolate + NADPH (R01220, EC 1.5.1.5). Catalysed by methylenetetrahydrofolate dehydrogenase (NADP+) / methenyltetrahydrofolate cyclohydrolase: folD.
* 5,10-Methylenetetrahydrofolate <=> 5-Methyltetrahydrofolate. 5-Methyltetrahydrofolate + NAD+ <=> 5,10-Methylenetetrahydrofolate + NADH + H+ (R07168, EC 1.5.1.54). Catalysed by methylenetetrahydrofolate reductase (NADH): metF (ACR54_00191).
* Maleamate <=> Maleic acid. Maleic acid + Ammonia <=> Maleamate + H2O (R03540, EC 3.5.1.107). Catalysed by maleamate amidohydrolase: nicF (ACR54_00987).
* Maleic acid <=> Fumarate (R01087, EC 5.2.1.1). Catalysed by maleate isomerase: maiA (ACR54_00881), ACR54_01158.
* (2R)-3-Sulfolactate <=> 3-Sulfopyruvate. (2R)-3-Sulfolactate + NAD+ <=> 3-Sulfopyruvate + NADH + H+ (R07136, EC 1.1.1.37). Catalysed by malate dehydrogenase: mdh.
* D-Galactonate <=> 2-Dehydro-3-deoxy-D-galactonate. D-Galactonate <=> 2-Dehydro-3-deoxy-D-galactonate + H2O (R03033, EC 4.2.1.6). Catalysed by galactonate dehydratase: dgoD_1 (ACR54_00434).
* 2-Hydroxycyclohexane-1-carbonyl-CoA <=> 2-Oxocyclohexane-1-carbonyl-CoA. 2-Hydroxycyclohexane-1-carbonyl-CoA + NAD+ <=> 2-Oxocyclohexane-1-carbonyl-CoA + NADH + H+ (R05582, EC 1.1.1.-). Catalysed by 2-hydroxycyclohexanecarboxyl-CoA dehydrogenase: fabG_3 (ACR54_00595).
* 3-Oxopropanoate <=> Acetyl-CoA. 3-Oxopropanoate + CoA + NAD+ <=> Acetyl-CoA + CO2 + NADH + H+ (R00705, EC 1.2.1.18, 1.2.1.27). Catalysed by malonate-semialdehyde dehydrogenase (acetylating) / methylmalonate-semialdehyde dehydrogenase: mmsA_1 (ACR54_00708), mmsA_2 (ACR54_02244), mmsA_3 (ACR54_03280).
* 3-Oxopropanoate <=> Acetyl-CoA. 3-Oxopropanoate + CoA + NADP+ <=> Acetyl-CoA + CO2 + NADPH + H+ (R00706, EC 1.2.1.18). Catalysed by malonate-semialdehyde dehydrogenase (acetylating) / methylmalonate-semialdehyde dehydrogenase: mmsA_1, mmsA_2, mmsA_3.
* (S)-Malate <=> Pyruvate + CO2. (S)-Malate + NADP+ <=> Pyruvate + CO2 + NADPH + H+ (R00216, EC 1.1.1.40). Catalysed by malate dehydrogenase (oxaloacetate-decarboxylating)(NADP+): maeB_1 (ACR54_01492), maeB_2 (ACR54_03221), maeB_3 (ACR54_04639).
* 3-(Methylthio)propanoyl-CoA <=> 3-(Methylthio)acryloyl-CoA. 3-(Methylthio)propanoyl-CoA + Acceptor <=> 3-(Methylthio)acryloyl-CoA + Reduced acceptor (R11130, EC 1.3.99.41). Catalysed by 3-(methylsulfanyl)propanoyl-CoA dehydrogenase: mmgC_9 (ACR54_03068).
* Nitrite <=> Ammonia. Ammonia + 3 NAD+ + 2 H2O <=> Nitrite + 3 NADH + 3 H+ (R00787, EC 1.7.1.15). Catalysed by nitrite reductase (NADH) large subunit: nasD (ACR54_04035); nitrite reductase (NADH) small subunit: nirD (ACR54_04036).
* Thiosulfate <=> Tetrathionate. 2 Thiosulfate + 2 Ferricytochrome c <=> Tetrathionate + 2 Ferrocytochrome c (R00029, EC 1.8.2.2). Catalysed by thiosulfate dehydrogenase: ACR54_02542, ACR54_03752.
* Acetaldehyde <=> Acetate. Acetaldehyde + NAD+ + H2O <=> Acetate + NADH + H+ (R00710, EC 1.2.1.3). Catalysed by aldehyde dehydrogenase (NAD+): betB_1 (ACR54_02021), puuC_2 (ACR54_02495), puuC_4 (ACR54_04579).
* Acetate <=> Acetyl-CoA. ATP + Acetate + CoA <=> ADP + Acetyl-CoA + Orthophosphate (R00229, EC 6.2.1.13). Catalysed by acetate---CoA ligase (ADP-forming): sucD_1 (ACR54_00599), ACR54_01239, sucC_2 (ACR54_02050), ACR54_02505.
* Acetaldehyde <=> Acetate. Acetaldehyde + NADP+ + H2O <=> Acetate + NADPH + H+ (R00711, EC 1.2.1.-). Catalysed by aldehyde dehydrogenase: acoD (ACR54_03655).
* Glycolate <=> Glyoxylate. Glycolate + NADP+ <=> Glyoxylate + NADPH + H+ (R00465, EC 1.1.1.79). Catalysed by glyoxylate/hydroxypyruvate reductase: ghrA_1, ghrA_2, ghrA_3.
* Glycolate <=> Glyoxylate. Glycolate + Oxygen <=> Glyoxylate + Hydrogen peroxide (R00475, EC 1.1.3.15). Catalysed by glycolate dehydrogenase FAD-linked subunit: ACR54_02908; glycolate dehydrogenase FAD-binding subunit: ACR54_02907; glycolate dehydrogenase iron-sulfur subunit: lutA (ACR54_02906).
* Glycolate <=> Glyoxylate. Glycolate + Acceptor <=> Glyoxylate + Reduced acceptor (R00476, EC 1.1.99.14). Catalysed by glycolate dehydrogenase FAD-linked subunit: ACR54_02908; glycolate dehydrogenase FAD-binding subunit: ACR54_02907; glycolate dehydrogenase iron-sulfur subunit: lutA.
* Glycolate <=> Glyoxylate. Glycolate + NAD+ <=> Glyoxylate + NADH + H+ (R00717, EC 1.1.1.26). Catalysed by glyoxylate reductase: ghrB_3.
* Succinate <=> Succinyl-CoA. Succinyl-CoA + Acetate <=> Acetyl-CoA + Succinate (R10343, EC 2.8.3.18). Catalysed by succinyl-CoA:acetate CoA-transferase: cat1_1 (ACR54_03535).
* Fumarate + Acetoacetate <=> 4-Fumarylacetoacetate. Acetoacetate + Fumarate <=> 4-Fumarylacetoacetate + H2O (R01364, EC 3.7.1.2). Catalysed by fumarylacetoacetase: ACR54_00732, ACR54_04633.
* (S)-Malate <=> Glyoxylate. (S)-Malate + CoA <=> Acetyl-CoA + H2O + Glyoxylate (R00472, EC 2.3.3.9). Catalysed by malate synthase: glcB (ACR54_00117).
* Pyruvate <=> Phosphoenolpyruvate. ATP + Pyruvate <=> ADP + Phosphoenolpyruvate (R00200, EC 2.7.1.40). Catalysed by pyruvate kinase: pykA (ACR54_03851).
* Phosphoenolpyruvate <=> 3-Phosphonopyruvate (R00661, EC 5.4.2.9). Catalysed by phosphoenolpyruvate phosphomutase: pphA_1 (ACR54_02067).
* Phosphonoacetaldehyde <=> Acetaldehyde. Phosphonoacetaldehyde + H2O <=> Acetaldehyde + Orthophosphate (R00747, EC 3.11.1.1). Catalysed by phosphonoacetaldehyde hydrolase: phnX (ACR54_03229).
* Pyruvate <=> Acetyl-CoA. Pyruvate + CoA + NAD+ <=> Acetyl-CoA + CO2 + NADH + H+ (R00209, EC 1.2.1.104). Catalysed by pyruvate dehydrogenase E1 component: aceE_1 (ACR54_02711), aceE_2 (ACR54_03220); dihydrolipoyl dehydrogenase: pdhD (ACR54_02184), lpdA (ACR54_02709), lpd_1 (ACR54_03216), lpd_2 (ACR54_03708); pyruvate dehydrogenase E2 component (dihydrolipoyllysine-residue acetyltransferase): aceF (ACR54_02710), pdhC_2 (ACR54_03710).
* Pyruvate + Succinate semialdehyde <=> 2,4-Dihydroxyhept-2-enedioate. Succinate semialdehyde + Pyruvate <=> 2,4-Dihydroxyhept-2-enedioate (R01647, EC 4.1.2.52). Catalysed by 4-hydroxy-2-oxoheptanedioate aldolase: rhmA (ACR54_00808).
* Succinate semialdehyde <=> Succinate. Succinate semialdehyde + NAD+ + H2O <=> Succinate + NADH + H+ (R00713, EC 1.2.1.16). Catalysed by succinate-semialdehyde dehydrogenase / glutarate-semialdehyde dehydrogenase: araE_1, davD, gabD_2, araE_2.
* Succinate semialdehyde <=> Succinate. Succinate semialdehyde + NADP+ + H2O <=> Succinate + NADPH + H+ (R00714, EC 1.2.1.16, 1.2.1.79). Catalysed by succinate-semialdehyde dehydrogenase / glutarate-semialdehyde dehydrogenase: araE_1, davD, gabD_2, araE_2.
* (S)-3-Hydroxybutanoyl-CoA <=> Acetoacetyl-CoA. (S)-3-Hydroxybutanoyl-CoA + NADP+ <=> Acetoacetyl-CoA + NADPH + H+ (R01976, EC 1.1.1.157). Catalysed by 3-hydroxybutyryl-CoA dehydrogenase: mmgB_1, mmgB_2, paaH_1, paaH_2.
* 3-Methyl-cis,cis-hexadienedioate <=> 3-Methylmuconolactone (R09229, EC 5.5.1.1). Catalysed by muconate cycloisomerase: catB.
* Oxaloacetate <=> Phosphoenolpyruvate. GTP + Oxaloacetate <=> GDP + Phosphoenolpyruvate + CO2 (R00431, EC 4.1.1.32). Catalysed by phosphoenolpyruvate carboxykinase (GTP): pckG (ACR54_02099).
* Oxaloacetate <=> Phosphoenolpyruvate. ITP + Oxaloacetate <=> IDP + Phosphoenolpyruvate + CO2 (R00726, EC 4.1.1.32). Catalysed by phosphoenolpyruvate carboxykinase (GTP): pckG.
* Adipyl-CoA <=> 5-Carboxy-2-pentenoyl-CoA. Adipyl-CoA + FAD <=> 5-Carboxy-2-pentenoyl-CoA + FADH2 (R06943, EC 1.3.99.-). Catalysed by acyl-CoA dehydrogenase: mmgC_11 (ACR54_04303).
* L-Glutamate <=> L-Glutamine. 2 L-Glutamate + NADP+ <=> L-Glutamine + 2-Oxoglutarate + NADPH + H+ (R00114, EC 1.4.1.13). Catalysed by glutamate synthase (NADPH) large chain: gltB_1; glutamate synthase (NADPH) small chain: gltB_2.
* L-Glutamate <=> 2-Oxoglutarate. L-Glutamate + NAD+ + H2O <=> 2-Oxoglutarate + Ammonia + NADH + H+ (R00243, EC 1.4.1.3). Catalysed by glutamate dehydrogenase (NAD(P)+): gdhA_1.
* 2-Oxoglutarate <=> Succinyl-CoA. 2-Oxoglutarate + CoA + NAD+ <=> Succinyl-CoA + CO2 + NADH + H+ (R08549, EC 1.2.1.105). Catalysed by 2-oxoglutarate dehydrogenase E1 component: sucA (ACR54_03218); dihydrolipoyl dehydrogenase: pdhD, lpdA, lpd_1, lpd_2; 2-oxoglutarate dehydrogenase E2 component (dihydrolipoamide succinyltransferase): sucB (ACR54_03217).
* L-Glutamate <=> 4-Aminobutanoate. L-Glutamate <=> 4-Aminobutanoate + CO2 (R00261, EC 4.1.1.15). Catalysed by glutamate decarboxylase: gadB (ACR54_02304).
* 4-Aminobutanoate <=> Succinate semialdehyde. 4-Aminobutanoate + 2-Oxoglutarate <=> Succinate semialdehyde + L-Glutamate (R01648, EC 2.6.1.19). Catalysed by 4-aminobutyrate aminotransferase: puuE_1 (ACR54_01263); 4-aminobutyrate aminotransferase / (S)-3-amino-2-methylpropionate transaminase / 5-aminovalerate transaminase: gabT, puuE_2.
* 4-Aminobutanoate <=> Succinate semialdehyde. 4-Aminobutanoate + Pyruvate <=> Succinate semialdehyde + L-Alanine (R10178, EC 2.6.1.96). Catalysed by 4-aminobutyrate---pyruvate transaminase: tpa (ACR54_02963).
* L-Glutamate <=> L-Glutamyl-tRNA(Glu). tRNA(Glu) + L-Glutamate + ATP <=> L-Glutamyl-tRNA(Glu) + Diphosphate + AMP (R05578, EC 6.1.1.17). Catalysed by glutamyl-tRNA synthetase: gltX (ACR54_04097).
* L-Glutamyl-tRNA(Glu) <=> (S)-4-Amino-5-oxopentanoate. L-Glutamyl-tRNA(Glu) + NADPH + H+ <=> (S)-4-Amino-5-oxopentanoate + tRNA(Glu) + NADP+ (R04109, EC 1.2.1.70). Catalysed by glutamyl-tRNA reductase: hemA (ACR54_00354).
* (S)-4-Amino-5-oxopentanoate <=> 5-Aminolevulinate. 5-Aminolevulinate <=> (S)-4-Amino-5-oxopentanoate (R02272, EC 5.4.3.8). Catalysed by glutamate-1-semialdehyde 2,1-aminomutase: hemL1 (ACR54_00626), fumI (ACR54_02534), hemL (ACR54_04135).
* 5-Aminolevulinate <=> Porphobilinogen. 2 5-Aminolevulinate <=> Porphobilinogen + 2 H2O (R00036, EC 4.2.1.24). Catalysed by porphobilinogen synthase: hemB (ACR54_00072).
* Porphobilinogen <=> Hydroxymethylbilane. 4 Porphobilinogen + H2O <=> Hydroxymethylbilane + 4 Ammonia (R00084, EC 2.5.1.61). Catalysed by hydroxymethylbilane synthase: hemC (ACR54_01763).
* Hydroxymethylbilane <=> Uroporphyrinogen III. Hydroxymethylbilane <=> Uroporphyrinogen III + H2O (R03165, EC 4.2.1.75). Catalysed by uroporphyrinogen-III synthase: hemD (ACR54_01764).
* Uroporphyrinogen III <=> Precorrin 2. 2 S-Adenosyl-L-methionine + Uroporphyrinogen III <=> 2 S-Adenosyl-L-homocysteine + Precorrin 2 (R03194, EC 2.1.1.107). Catalysed by uroporphyrin-III C-methyltransferase / precorrin-2 dehydrogenase / sirohydrochlorin ferrochelatase: cysG (ACR54_01483); uroporphyrin-III C-methyltransferase: sumT (ACR54_04039); uroporphyrin-III C-methyltransferase: hemX (ACR54_01765).
* Precorrin 2 <=> Sirohydrochlorin. Precorrin 2 + NAD+ <=> Sirohydrochlorin + NADH + H+ (R03947, EC 1.3.1.76). Catalysed by uroporphyrin-III C-methyltransferase / precorrin-2 dehydrogenase / sirohydrochlorin ferrochelatase: cysG.
* Isocitrate <=> Glyoxylate. Isocitrate <=> Succinate + Glyoxylate (R00479, EC 4.1.3.1). Catalysed by isocitrate/methylisocitrate lyase: aceA.
* 3-Phospho-D-glycerate <=> 3-Phosphonooxypyruvate. 3-Phospho-D-glycerate + NAD+ <=> 3-Phosphonooxypyruvate + NADH + H+ (R01513, EC 1.1.1.95). Catalysed by D-3-phosphoglycerate dehydrogenase / 2-oxoglutarate reductase: slcC_2 (ACR54_01474), hprA (ACR54_02478), serA_1 (ACR54_04229).
* D-Ribose 5-phosphate <=> 5-Phospho-alpha-D-ribose 1-diphosphate. ATP + D-Ribose 5-phosphate <=> AMP + 5-Phospho-alpha-D-ribose 1-diphosphate (R01049, EC 2.7.6.1). Catalysed by ribose-phosphate pyrophosphokinase: prs_1 (ACR54_00743), prs_2 (ACR54_04043).
* D-Lysine <=> 6-Amino-2-oxohexanoate. D-Lysine + 2-Oxo acid <=> 6-Amino-2-oxohexanoate + D-Amino acid (R02851, EC 2.6.1.21). Catalysed by D-alanine transaminase: dat (ACR54_00158).
* L-Serine <=> O-Acetyl-L-serine. L-Serine + Acetyl-CoA <=> O-Acetyl-L-serine + CoA (R00586, EC 2.3.1.30). Catalysed by serine O-acetyltransferase: cysE (ACR54_01258).
* L-Serine <=> 5,10-Methylenetetrahydromethanopterin. L-Serine + 5,6,7,8-Tetrahydromethanopterin <=> 5,10-Methylenetetrahydromethanopterin + Glycine + H2O (R09099, EC 2.1.2.1). Catalysed by glycine hydroxymethyltransferase: glyA2_1, glyA2_2.
* 2-Phospho-D-glycerate <=> 3-Phospho-D-glycerate (R01518, EC 5.4.2.11). Catalysed by 2,3-bisphosphoglycerate-dependent phosphoglycerate mutase: gpmA (ACR54_00297); 2,3-bisphosphoglycerate-dependent phosphoglycerate mutase: pspA (ACR54_01581).
* alpha-D-Glucose 6-phosphate <=> beta-D-Fructose 6-phosphate (R02740, EC 5.3.1.9). Catalysed by glucose-6-phosphate isomerase: pgi.
* Homogentisate <=> 4-Maleylacetoacetate. Homogentisate + Oxygen <=> 4-Maleylacetoacetate (R02519, EC 1.13.11.5). Catalysed by homogentisate 1,2-dioxygenase: hmgA (ACR54_00733).
* 4-Maleylacetoacetate <=> 4-Fumarylacetoacetate (R03181, EC 5.2.1.2). Catalysed by maleylacetoacetate isomerase: nagL_1 (ACR54_01361), nagL_2 (ACR54_02470).
* 2,5-Dihydroxybenzoate <=> Maleylpyruvate. 2,5-Dihydroxybenzoate + Oxygen <=> Maleylpyruvate (R02656, EC 1.13.11.4). Catalysed by gentisate 1,2-dioxygenase: nagI_1 (ACR54_02246), nagI_2 (ACR54_02468).
* 3-Fumarylpyruvate <=> Fumarate + Pyruvate. 3-Fumarylpyruvate + H2O <=> Fumarate + Pyruvate (R01085, EC 3.7.1.20). Catalysed by fumarylpyruvate hydrolase: nagK_1 (ACR54_01777), nagK_2 (ACR54_02469).
* 4-Hydroxybenzoate <=> Phenol. 4-Hydroxybenzoate <=> Phenol + CO2 (R01238, EC 4.1.1.61). Catalysed by flavin prenyltransferase: ubiX (ACR54_00358).
* 3,4-Dihydroxybenzoate <=> 3-Carboxy-cis,cis-muconate. 3,4-Dihydroxybenzoate + Oxygen <=> 3-Carboxy-cis,cis-muconate (R01631, EC 1.13.11.3). Catalysed by protocatechuate 3,4-dioxygenase, alpha subunit: pcaG (ACR54_00868); protocatechuate 3,4-dioxygenase, beta subunit: pcaH (ACR54_00869).
* Formate <=> CO2. Formate + NAD+ <=> H+ + CO2 + NADH (R00519, EC 1.17.1.9). Catalysed by formate dehydrogenase major subunit: ACR54_01314, fdoG_1 (ACR54_04361), fdoG_2 (ACR54_04362); formate dehydrogenase iron-sulfur subunit: hndC (ACR54_01315), fdoH (ACR54_04360); formate dehydrogenase subunit delta: ACR54_01312; formate dehydrogenase subunit gamma: nqo2_1 (ACR54_01316), fdoI (ACR54_04359).
* Benzoyl-CoA <=> 2,3-Epoxy-2,3-dihydrobenzoyl-CoA. Benzoyl-CoA + NADPH + H+ + Oxygen <=> 2,3-Epoxy-2,3-dihydrobenzoyl-CoA + NADP+ + H2O (R09555, EC 1.14.13.208). Catalysed by benzoyl-CoA 2,3-epoxidase subunit A: boxA (ACR54_04083); benzoyl-CoA 2,3-epoxidase subunit B: boxB (ACR54_04084).
* 4-Hydroxybenzoate <=> 4-Hydroxybenzoyl-CoA. 4-Hydroxybenzoyl-CoA + H2O <=> 4-Hydroxybenzoate + CoA (R01301, EC 3.1.2.23). Catalysed by 4-hydroxybenzoyl-CoA thioesterase: fadM (ACR54_04138).
* Benzoate <=> Benzoyl-CoA. ATP + Benzoate + CoA <=> AMP + Diphosphate + Benzoyl-CoA (R01422, EC 6.2.1.25). Catalysed by benzoate-CoA ligase: bclA_1 (ACR54_04089).
* 3-Hydroxybenzoate <=> 2,5-Dihydroxybenzoate. 3-Hydroxybenzoate + Oxygen + NADH + H+ <=> 2,5-Dihydroxybenzoate + NAD+ + H2O (R02589, EC 1.14.13.24). Catalysed by 3-hydroxybenzoate 6-monooxygenase: mhbM (ACR54_02471).
* S-(Hydroxymethyl)glutathione <=> S-Formylglutathione. S-(Hydroxymethyl)glutathione + NAD+ <=> S-Formylglutathione + NADH + H+ (R06983, EC 1.1.1.284). Catalysed by S-(hydroxymethyl)glutathione dehydrogenase / alcohol dehydrogenase: flhA_2 (ACR54_04477).
* S-Formylglutathione <=> Formate. S-Formylglutathione + H2O <=> Formate + Glutathione (R00527, EC 3.1.2.12). Catalysed by S-formylglutathione hydrolase: fghA (ACR54_04476).
* D-Gluconic acid <=> 2-Keto-D-gluconic acid. D-Gluconic acid + FAD <=> 2-Keto-D-gluconic acid + FADH2 (R01741, EC 1.1.99.3). Catalysed by gluconate 2-dehydrogenase alpha chain: ACR54_02842; gluconate 2-dehydrogenase gamma chain: ACR54_02841; gluconate 2-dehydrogenase (acceptor) , cytochrome c subunit: adhB_1 (ACR54_02541).
* L-Aspartate 4-semialdehyde <=> (2S,4S)-4-Hydroxy-2,3,4,5-tetrahydrodipicolinate. L-Aspartate 4-semialdehyde + Pyruvate <=> (2S,4S)-4-Hydroxy-2,3,4,5-tetrahydrodipicolinate + H2O (R10147, EC 4.3.3.7). Catalysed by 4-hydroxy-tetrahydrodipicolinate synthase: dapA_1 (ACR54_00129), dapA_2 (ACR54_01025), dapA_3 (ACR54_01190), dapA_4 (ACR54_02358).
* Ectoine <=> 5-Hydroxyectoine. Ectoine + 2-Oxoglutarate + Oxygen <=> 5-Hydroxyectoine + Succinate + CO2 (R08050, EC 1.14.11.55). Catalysed by ectoine hydroxylase: ACR54_03468.
* 3-Hydroxypimeloyl-CoA <=> 3-Oxopimeloyl-CoA. 3-Hydroxypimeloyl-CoA + NAD+ <=> 3-Oxopimeloyl-CoA + NADH + H+ (R05305, EC 1.1.1.35). Catalysed by 3-hydroxyacyl-CoA dehydrogenase / enoyl-CoA hydratase / 3-hydroxybutyryl-CoA epimerase: fadJ_1, fadJ_2; 3-hydroxyacyl-CoA dehydrogenase: fadN.
* 3-Oxopimeloyl-CoA <=> Glutaryl-CoA. 3-Oxopimeloyl-CoA + CoA <=> Glutaryl-CoA + Acetyl-CoA (R05586, EC 2.3.1.16). Catalysed by acetyl-CoA acyltransferase: fadA_1, fadA_2.
* Urate <=> 5-Hydroxyisourate. Urate + NADH + H+ + Oxygen <=> 5-Hydroxyisourate + NAD+ + H2O (R09514, EC 1.14.13.113). Catalysed by FAD-dependent urate hydroxylase: ACR54_01991.
* Acrylic acid <=> Propenoyl-CoA. Acetyl-CoA + Acrylic acid <=> Acetate + Propenoyl-CoA (R05509, EC 2.8.3.12). Catalysed by glutaconate CoA-transferase, subunit A: catI (ACR54_04601); glutaconate CoA-transferase, subunit B: catJ (ACR54_04600).
* Acrylic acid <=> Acrylamide. Acrylic acid + Ammonia <=> Acrylamide + H2O (R05551, EC 3.5.1.4). Catalysed by amidase: aam (ACR54_03521), nylA (ACR54_04433), atzE_3 (ACR54_04443).
